Microbial metabolism in diverse environments - Burkholderia cenocepacia HI2424 (part 2 of 3)
KEGG pathway bch01120
Organism: Burkholderia cenocepacia HI2424 (Prokaryotes > Bacteria > Betaproteobacteria > Burkholderia)
Genes are placed on KEGG's reference pathway by orthology. The organism may not use every step.

Further reactions:
- Glutaryl-CoA <=> Crotonoyl-CoA. Glutaryl-CoA + Electron-transferring flavoprotein <=> Crotonoyl-CoA + Reduced electron-transferring flavoprotein + CO2 (R02488, EC 1.3.8.6). Catalysed by glutaryl-CoA dehydrogenase: Bcen2424_0813.
- L-Lysine <=> D-Lysine (R00460, EC 5.1.1.10). Catalysed by amino-acid racemase: Bcen2424_2143.
- D-Lysine <=> 6-Amino-2-oxohexanoate (R13034). Catalysed by D-lysine oxidase: Bcen2424_0850, Bcen2424_5033.
- Delta1-Piperideine-2-carboxylate <=> L-Pipecolate. L-Pipecolate + NADP+ <=> Delta1-Piperideine-2-carboxylate + NADPH + H+ (R02203, EC 1.5.1.1, 1.5.1.21). Catalysed by delta1-piperideine-2-carboxylate reductase: Bcen2424_4136; 1-piperideine-2-carboxylate/1-pyrroline-2-carboxylate reductase [NAD(P)H]: Bcen2424_4357.
- L-2-Aminoadipate 6-semialdehyde <=> L-2-Aminoadipate (R13037). Catalysed by L-aminoadipate-semialdehyde dehydrogenase: Bcen2424_5270.
- (R)-2-Hydroxyglutarate <=> 2-Oxoglutarate (R13036, EC 1.1.-.-). Catalysed by (R)-2-hydroxyglutarate dehydrogenase: Bcen2424_6150.
- trans-Cinnamate <=> cis-3-(3-Carboxyethenyl)-3,5-cyclohexadiene-1,2-diol. trans-Cinnamate + Oxygen + NADH + H+ <=> cis-3-(3-Carboxyethenyl)-3,5-cyclohexadiene-1,2-diol + NAD+ (R06783, EC 1.14.12.19). Catalysed by 3-phenylpropionate/trans-cinnamate dioxygenase ferredoxin reductase component: Bcen2424_2680, Bcen2424_4699; 3-phenylpropionate/trans-cinnamate dioxygenase ferredoxin component: Bcen2424_2681, Bcen2424_4711.
- trans-3-Hydroxycinnamate <=> trans-2,3-Dihydroxycinnamate. trans-3-Hydroxycinnamate + Oxygen + NADH + H+ <=> trans-2,3-Dihydroxycinnamate + H2O + NAD+ (R06787, EC 1.14.13.127). Catalysed by 3-(3-hydroxy-phenyl)propionate hydroxylase: Bcen2424_0161, Bcen2424_0817, Bcen2424_5774, Bcen2424_6722.
- Acetate <=> Acetyl-CoA. ATP + Acetate + CoA <=> AMP + Diphosphate + Acetyl-CoA (R00235, EC 6.2.1.1). Catalysed by acetyl-CoA synthetase: Bcen2424_1316, Bcen2424_4962, Bcen2424_6230, Bcen2424_6401.
- 10-Formyltetrahydrofolate <=> 5,10-Methenyltetrahydrofolate. 5,10-Methenyltetrahydrofolate + H2O <=> 10-Formyltetrahydrofolate + H+ (R01655, EC 3.5.4.9). Catalysed by methylenetetrahydrofolate dehydrogenase (NADP+) / methenyltetrahydrofolate cyclohydrolase: Bcen2424_2140.
- 5,10-Methenyltetrahydrofolate <=> 5,10-Methylenetetrahydrofolate. 5,10-Methylenetetrahydrofolate + NADP+ <=> 5,10-Methenyltetrahydrofolate + NADPH (R01220, EC 1.5.1.5). Catalysed by methylenetetrahydrofolate dehydrogenase (NADP+) / methenyltetrahydrofolate cyclohydrolase: Bcen2424_2140.
- 5,10-Methylenetetrahydrofolate <=> 5-Methyltetrahydrofolate. 5-Methyltetrahydrofolate + NAD+ <=> 5,10-Methylenetetrahydrofolate + NADH + H+ (R07168, EC 1.5.1.54). Catalysed by methylenetetrahydrofolate reductase (NADH): Bcen2424_0274.
- (2R)-3-Sulfolactate <=> 3-Sulfopyruvate. (2R)-3-Sulfolactate + NAD+ <=> 3-Sulfopyruvate + NADH + H+ (R07136, EC 1.1.1.37). Catalysed by malate dehydrogenase: Bcen2424_3932.
- D-Galactonate <=> 2-Dehydro-3-deoxy-D-galactonate. D-Galactonate <=> 2-Dehydro-3-deoxy-D-galactonate + H2O (R03033, EC 4.2.1.6). Catalysed by galactonate dehydratase: Bcen2424_2666.
- L-Aspartate <=> 4-Phospho-L-aspartate. ATP + L-Aspartate <=> ADP + 4-Phospho-L-aspartate (R00480, EC 2.7.2.4). Catalysed by aspartate kinase: Bcen2424_2074.
- 4-Phospho-L-aspartate <=> L-Aspartate 4-semialdehyde. L-Aspartate 4-semialdehyde + Orthophosphate + NADP+ <=> 4-Phospho-L-aspartate + NADPH + H+ (R02291, EC 1.2.1.11). Catalysed by aspartate-semialdehyde dehydrogenase: Bcen2424_3953.
- 2-Oxocyclohexane-1-carbonyl-CoA <=> Pimeloyl-CoA. 2-Oxocyclohexane-1-carbonyl-CoA + H2O <=> Pimeloyl-CoA (R05592, EC 3.1.2.-). Catalysed by 2-ketocyclohexanecarboxyl-CoA hydrolase: Bcen2424_6400.
- L-Ribulose 5-phosphate <=> D-Xylulose 5-phosphate (R05850, EC 5.1.3.4). Catalysed by L-ribulose-5-phosphate 4-epimerase: Bcen2424_3525.
- 3-Oxopropanoate <=> Acetyl-CoA. 3-Oxopropanoate + CoA + NAD+ <=> Acetyl-CoA + CO2 + NADH + H+ (R00705, EC 1.2.1.18, 1.2.1.27). Catalysed by malonate-semialdehyde dehydrogenase (acetylating) / methylmalonate-semialdehyde dehydrogenase: Bcen2424_1432, Bcen2424_4047, Bcen2424_4314, Bcen2424_4961.
- 3-Oxopropanoate <=> Acetyl-CoA. 3-Oxopropanoate + CoA + NADP+ <=> Acetyl-CoA + CO2 + NADPH + H+ (R00706, EC 1.2.1.18). Catalysed by malonate-semialdehyde dehydrogenase (acetylating) / methylmalonate-semialdehyde dehydrogenase: Bcen2424_1432, Bcen2424_4047, Bcen2424_4314, Bcen2424_4961.
- (S)-Malate <=> Pyruvate + CO2. (S)-Malate + NADP+ <=> Pyruvate + CO2 + NADPH + H+ (R00216, EC 1.1.1.40). Catalysed by malate dehydrogenase (oxaloacetate-decarboxylating)(NADP+): Bcen2424_0318, Bcen2424_0631, Bcen2424_3496.
- Nitrite <=> Ammonia. Ammonia + 3 NAD+ + 2 H2O <=> Nitrite + 3 NADH + 3 H+ (R00787, EC 1.7.1.15). Catalysed by nitrite reductase (NADH) large subunit: Bcen2424_4506; nitrite reductase (NADH) small subunit: Bcen2424_4505.
- Thiosulfate <=> Sulfate. Thiosulfate + 5 H2O + 8 Ferricytochrome c <=> 2 Sulfate + 8 Ferrocytochrome c + 10 H+ (R10151). Catalysed by sulfane dehydrogenase subunit SoxC: Bcen2424_6594; S-disulfanyl-L-cysteine oxidoreductase SoxD: Bcen2424_6593.
- Acetaldehyde <=> Acetate. Acetaldehyde + NAD+ + H2O <=> Acetate + NADH + H+ (R00710, EC 1.2.1.3). Catalysed by aldehyde dehydrogenase (NAD+): Bcen2424_1758, Bcen2424_2418, Bcen2424_3431, Bcen2424_4655, Bcen2424_5904, Bcen2424_6094, Bcen2424_6671.
- Acetaldehyde <=> Acetate. Acetaldehyde + NADP+ + H2O <=> Acetate + NADPH + H+ (R00711, EC 1.2.1.-). Catalysed by aldehyde dehydrogenase: Bcen2424_0134.
- Glycolate <=> Glyoxylate. Glycolate + NADP+ <=> Glyoxylate + NADPH + H+ (R00465, EC 1.1.1.79). Catalysed by glyoxylate/hydroxypyruvate/2-ketogluconate reductase: Bcen2424_1103, Bcen2424_1731; glyoxylate/hydroxypyruvate reductase: Bcen2424_2958, Bcen2424_6684.
- Glycolate <=> Glyoxylate. Glycolate + Oxygen <=> Glyoxylate + Hydrogen peroxide (R00475, EC 1.1.3.15). Catalysed by glycolate dehydrogenase FAD-linked subunit: Bcen2424_0734; glycolate dehydrogenase FAD-binding subunit: Bcen2424_0733; glycolate dehydrogenase iron-sulfur subunit: Bcen2424_0732.
- Glycolate <=> Glyoxylate. Glycolate + Acceptor <=> Glyoxylate + Reduced acceptor (R00476, EC 1.1.99.14). Catalysed by glycolate dehydrogenase FAD-linked subunit: Bcen2424_0734; glycolate dehydrogenase FAD-binding subunit: Bcen2424_0733; glycolate dehydrogenase iron-sulfur subunit: Bcen2424_0732.
- Glycolate <=> Glyoxylate. Glycolate + NAD+ <=> Glyoxylate + NADH + H+ (R00717, EC 1.1.1.29). Catalysed by glycerate dehydrogenase: Bcen2424_1690.
- Succinate <=> Succinyl-CoA. Succinyl-CoA + Acetate <=> Acetyl-CoA + Succinate (R10343, EC 2.8.3.18). Catalysed by succinyl-CoA:acetate CoA-transferase: Bcen2424_4126.
- Fumarate + Acetoacetate <=> 4-Fumarylacetoacetate. Acetoacetate + Fumarate <=> 4-Fumarylacetoacetate + H2O (R01364, EC 3.7.1.2). Catalysed by fumarylacetoacetase: Bcen2424_0821, Bcen2424_5976; fumarylacetoacetate (FAA) hydrolase: Bcen2424_2912.
- (S)-Malate <=> Glyoxylate. (S)-Malate + CoA <=> Acetyl-CoA + H2O + Glyoxylate (R00472, EC 2.3.3.9). Catalysed by malate synthase: Bcen2424_5669.
- Pyruvate <=> Phosphoenolpyruvate. ATP + Pyruvate <=> ADP + Phosphoenolpyruvate (R00200, EC 2.7.1.40). Catalysed by pyruvate kinase: Bcen2424_2627.
- Phosphoenolpyruvate <=> 3-Phosphonopyruvate (R00661, EC 5.4.2.9). Catalysed by phosphoenolpyruvate phosphomutase: Bcen2424_4121.
- 3-Phosphonopyruvate <=> Phosphonoacetaldehyde. 3-Phosphonopyruvate <=> Phosphonoacetaldehyde + CO2 (R04053, EC 4.1.1.82). Catalysed by phosphonopyruvate decarboxylase: Bcen2424_4120.
- Phosphonoacetaldehyde <=> Phosphonoacetate. Phosphonoacetaldehyde + NAD+ + H2O <=> Phosphonoacetate + NADH + H+ (R04251, EC 1.2.1.-). Catalysed by phosphonoacetaldehyde dehydrogenase: Bcen2424_3141, Bcen2424_5295.
- Phosphonoacetate <=> Acetate. Phosphonoacetate + H2O <=> Acetate + Orthophosphate (R00318, EC 3.11.1.2). Catalysed by phosphonoacetate hydrolase: Bcen2424_3142, Bcen2424_5296.
- Pyruvate <=> Acetyl-CoA. Pyruvate + CoA + NAD+ <=> Acetyl-CoA + CO2 + NADH + H+ (R00209, EC 1.2.1.104). Catalysed by pyruvate dehydrogenase E1 component: Bcen2424_2137, Bcen2424_3245; dihydrolipoyl dehydrogenase: Bcen2424_1246, Bcen2424_1510, Bcen2424_2135, Bcen2424_3247; pyruvate dehydrogenase E2 component (dihydrolipoyllysine-residue acetyltransferase): Bcen2424_1837, Bcen2424_2136, Bcen2424_3246.
- Pyruvate + Succinate semialdehyde <=> 2,4-Dihydroxyhept-2-enedioate. Succinate semialdehyde + Pyruvate <=> 2,4-Dihydroxyhept-2-enedioate (R01647, EC 4.1.2.52). Catalysed by 4-hydroxy-2-oxoheptanedioate aldolase: Bcen2424_4237.
- Succinate semialdehyde <=> Succinate. Succinate semialdehyde + NAD+ + H2O <=> Succinate + NADH + H+ (R00713, EC 1.2.1.16). Catalysed by succinate-semialdehyde dehydrogenase / glutarate-semialdehyde dehydrogenase: Bcen2424_4409, Bcen2424_5362, Bcen2424_6687, Bcen2424_6720.
- Succinate semialdehyde <=> Succinate. Succinate semialdehyde + NADP+ + H2O <=> Succinate + NADPH + H+ (R00714, EC 1.2.1.16, 1.2.1.79). Catalysed by succinate-semialdehyde dehydrogenase / glutarate-semialdehyde dehydrogenase: Bcen2424_4409, Bcen2424_5362, Bcen2424_6687, Bcen2424_6720.
- (S)-3-Hydroxybutanoyl-CoA <=> Acetoacetyl-CoA. (S)-3-Hydroxybutanoyl-CoA + NADP+ <=> Acetoacetyl-CoA + NADPH + H+ (R01976, EC 1.1.1.157). Catalysed by 3-hydroxybutyryl-CoA dehydrogenase: Bcen2424_3627, Bcen2424_4530, Bcen2424_6277.
- 4-Methylcatechol <=> 3-Methyl-cis,cis-hexadienedioate. 4-Methylcatechol + Oxygen <=> 3-Methyl-cis,cis-hexadienedioate (R05299, EC 1.13.11.1). Catalysed by catechol 1,2-dioxygenase: Bcen2424_3769, Bcen2424_6523.
- 3-Methyl-cis,cis-hexadienedioate <=> 3-Methylmuconolactone (R09229, EC 5.5.1.1). Catalysed by muconate cycloisomerase: Bcen2424_3770.
- Oxaloacetate <=> Phosphoenolpyruvate. GTP + Oxaloacetate <=> GDP + Phosphoenolpyruvate + CO2 (R00431, EC 4.1.1.32). Catalysed by phosphoenolpyruvate carboxykinase (GTP): Bcen2424_4445.
- Oxaloacetate <=> Phosphoenolpyruvate. ITP + Oxaloacetate <=> IDP + Phosphoenolpyruvate + CO2 (R00726, EC 4.1.1.32). Catalysed by phosphoenolpyruvate carboxykinase (GTP): Bcen2424_4445.
- L-Glutamate <=> L-Glutamine. 2 L-Glutamate + NADP+ <=> L-Glutamine + 2-Oxoglutarate + NADPH + H+ (R00114, EC 1.4.1.13). Catalysed by glutamate synthase (NADPH) large chain: Bcen2424_0402; glutamate synthase (NADPH) small chain: Bcen2424_0403.
- L-Glutamate <=> 2-Oxoglutarate. L-Glutamate + NAD+ + H2O <=> 2-Oxoglutarate + Ammonia + NADH + H+ (R00243, EC 1.4.1.2, 1.4.1.3). Catalysed by glutamate dehydrogenase (NAD(P)+): Bcen2424_0668; glutamate dehydrogenase: Bcen2424_4683.
- 2-Oxoglutarate <=> Succinyl-CoA. 2-Oxoglutarate + CoA + NAD+ <=> Succinyl-CoA + CO2 + NADH + H+ (R08549, EC 1.2.1.105). Catalysed by 2-oxoglutarate dehydrogenase E1 component: Bcen2424_1508; dihydrolipoyl dehydrogenase: Bcen2424_1246, Bcen2424_1510, Bcen2424_2135, Bcen2424_3247; 2-oxoglutarate dehydrogenase E2 component (dihydrolipoamide succinyltransferase): Bcen2424_1509.
- 4-Aminobutanoate <=> Succinate semialdehyde. 4-Aminobutanoate + 2-Oxoglutarate <=> Succinate semialdehyde + L-Glutamate (R01648, EC 2.6.1.19). Catalysed by 4-aminobutyrate aminotransferase: Bcen2424_5361.
- L-Glutamate <=> L-Glutamyl-tRNA(Glu). tRNA(Glu) + L-Glutamate + ATP <=> L-Glutamyl-tRNA(Glu) + Diphosphate + AMP (R05578, EC 6.1.1.17). Catalysed by glutamyl-tRNA synthetase: Bcen2424_2056.
- L-Glutamyl-tRNA(Glu) <=> (S)-4-Amino-5-oxopentanoate. L-Glutamyl-tRNA(Glu) + NADPH + H+ <=> (S)-4-Amino-5-oxopentanoate + tRNA(Glu) + NADP+ (R04109, EC 1.2.1.70). Catalysed by glutamyl-tRNA reductase: Bcen2424_0511.
- (S)-4-Amino-5-oxopentanoate <=> 5-Aminolevulinate. 5-Aminolevulinate <=> (S)-4-Amino-5-oxopentanoate (R02272, EC 5.4.3.8). Catalysed by glutamate-1-semialdehyde 2,1-aminomutase: Bcen2424_0961, Bcen2424_5913.
- 5-Aminolevulinate <=> Porphobilinogen. 2 5-Aminolevulinate <=> Porphobilinogen + 2 H2O (R00036, EC 4.2.1.24). Catalysed by porphobilinogen synthase: Bcen2424_0378.
- Porphobilinogen <=> Hydroxymethylbilane. 4 Porphobilinogen + H2O <=> Hydroxymethylbilane + 4 Ammonia (R00084, EC 2.5.1.61). Catalysed by hydroxymethylbilane synthase: Bcen2424_2425.
- Hydroxymethylbilane <=> Uroporphyrinogen III. Hydroxymethylbilane <=> Uroporphyrinogen III + H2O (R03165, EC 4.2.1.75). Catalysed by uroporphyrinogen III methyltransferase / synthase: Bcen2424_2424.
- Uroporphyrinogen III <=> Precorrin 2. 2 S-Adenosyl-L-methionine + Uroporphyrinogen III <=> 2 S-Adenosyl-L-homocysteine + Precorrin 2 (R03194, EC 2.1.1.107). Catalysed by uroporphyrin-III C-methyltransferase: Bcen2424_1654, Bcen2424_2470, Bcen2424_4509; uroporphyrinogen III methyltransferase / synthase: Bcen2424_2424.
- Isocitrate <=> Glyoxylate. Isocitrate <=> Succinate + Glyoxylate (R00479, EC 4.1.3.1). Catalysed by isocitrate/methylisocitrate lyase: Bcen2424_2048, Bcen2424_4447.
- 3-Phospho-D-glycerate <=> 3-Phosphonooxypyruvate. 3-Phospho-D-glycerate + NAD+ <=> 3-Phosphonooxypyruvate + NADH + H+ (R01513, EC 1.1.1.95). Catalysed by D-3-phosphoglycerate dehydrogenase / 2-oxoglutarate reductase: Bcen2424_3132, Bcen2424_4533, Bcen2424_5397.
- D-Glyceraldehyde 3-phosphate <=> 3-Phospho-D-glycerate. D-Glyceraldehyde 3-phosphate + NADP+ + H2O <=> 3-Phospho-D-glycerate + NADPH + H+ (R01058, EC 1.2.1.9). Catalysed by glyceraldehyde-3-phosphate dehydrogenase (NADP+): Bcen2424_3462.
- Glycerone phosphate <=> Methylglyoxal. Glycerone phosphate <=> Methylglyoxal + Orthophosphate (R01016, EC 4.2.3.3). Catalysed by methylglyoxal synthase: Bcen2424_2291.
- D-Ribose 5-phosphate <=> 5-Phospho-alpha-D-ribose 1-diphosphate. ATP + D-Ribose 5-phosphate <=> AMP + 5-Phospho-alpha-D-ribose 1-diphosphate (R01049, EC 2.7.6.1). Catalysed by ribose-phosphate pyrophosphokinase: Bcen2424_2802.
- N6-Hydroxy-L-lysine <=> N6-Acetyl-N6-hydroxy-L-lysine. Acetyl-CoA + N6-Hydroxy-L-lysine <=> CoA + N6-Acetyl-N6-hydroxy-L-lysine (R03168, EC 2.3.1.102). Catalysed by acetyl CoA:N6-hydroxylysine acetyl transferase: Bcen2424_1642, Bcen2424_1646.
- D-Lysine <=> 6-Amino-2-oxohexanoate. D-Lysine + 2-Oxo acid <=> 6-Amino-2-oxohexanoate + D-Amino acid (R02851, EC 2.6.1.21). Catalysed by D-alanine transaminase: Bcen2424_2892.
- Delta1-Piperideine-2-carboxylate <=> L-Pipecolate. L-Pipecolate + NAD+ <=> Delta1-Piperideine-2-carboxylate + NADH + H+ (R02201, EC 1.5.1.1). Catalysed by 1-piperideine-2-carboxylate/1-pyrroline-2-carboxylate reductase [NAD(P)H]: Bcen2424_4357.
- L-Serine <=> O-Acetyl-L-serine. L-Serine + Acetyl-CoA <=> O-Acetyl-L-serine + CoA (R00586, EC 2.3.1.30). Catalysed by serine O-acetyltransferase: Bcen2424_2083, Bcen2424_3514, Bcen2424_5741.
- Hydrogen sulfide + O-Acetyl-L-serine <=> Acetate + L-Cysteine. O-Acetyl-L-serine + Hydrogen sulfide <=> L-Cysteine + Acetate (R00897, EC 2.5.1.47). Catalysed by cysteine synthase: Bcen2424_5905.
- L-Serine <=> 5,10-Methylenetetrahydromethanopterin. L-Serine + 5,6,7,8-Tetrahydromethanopterin <=> 5,10-Methylenetetrahydromethanopterin + Glycine + H2O (R09099, EC 2.1.2.1). Catalysed by glycine hydroxymethyltransferase: Bcen2424_0806, Bcen2424_5085.
- 2-Phospho-D-glycerate <=> 3-Phospho-D-glycerate (R01518, EC 5.4.2.11). Catalysed by 2,3-bisphosphoglycerate-dependent phosphoglycerate mutase: Bcen2424_2857; 2,3-bisphosphoglycerate-dependent phosphoglycerate mutase: Bcen2424_0685.
- alpha-D-Glucose 6-phosphate <=> beta-D-Fructose 6-phosphate (R02740, EC 5.3.1.9). Catalysed by glucose-6-phosphate isomerase: Bcen2424_1917.
- Toluate <=> cis-1,2-Dihydroxy-4-methylcyclohexa-3,5-diene-1-carboxylate. Toluate + Oxygen + NADPH + H+ <=> cis-1,2-Dihydroxy-4-methylcyclohexa-3,5-diene-1-carboxylate + NADP+ (R05291, EC 1.14.12.-). Catalysed by benzoate/toluate 1,2-dioxygenase subunit alpha: Bcen2424_6524; benzoate/toluate 1,2-dioxygenase subunit beta: Bcen2424_6525; benzoate/toluate 1,2-dioxygenase reductase component: Bcen2424_6526.
- cis-1,2-Dihydroxy-4-methylcyclohexa-3,5-diene-1-carboxylate <=> 4-Methylcatechol. cis-1,2-Dihydroxy-4-methylcyclohexa-3,5-diene-1-carboxylate + NADP+ <=> 4-Methylcatechol + CO2 + NADPH + H+ (R05293, EC 1.3.1.67). Catalysed by dihydroxycyclohexadiene carboxylate dehydrogenase: Bcen2424_6527.
- Homogentisate <=> 4-Maleylacetoacetate. Homogentisate + Oxygen <=> 4-Maleylacetoacetate (R02519, EC 1.13.11.5). Catalysed by homogentisate 1,2-dioxygenase: Bcen2424_0820.
- 4-Maleylacetoacetate <=> 4-Fumarylacetoacetate (R03181, EC 5.2.1.2). Catalysed by maleylacetoacetate isomerase: Bcen2424_2810, Bcen2424_4147.
- 2,5-Dihydroxybenzoate <=> Maleylpyruvate. 2,5-Dihydroxybenzoate + Oxygen <=> Maleylpyruvate (R02656, EC 1.13.11.4). Catalysed by gentisate 1,2-dioxygenase: Bcen2424_4145.
- 3-Fumarylpyruvate <=> Fumarate + Pyruvate. 3-Fumarylpyruvate + H2O <=> Fumarate + Pyruvate (R01085, EC 3.7.1.20). Catalysed by fumarylpyruvate hydrolase: Bcen2424_4146, Bcen2424_4514.
- 4-Hydroxybenzoate <=> Phenol. 4-Hydroxybenzoate <=> Phenol + CO2 (R01238, EC 4.1.1.61). Catalysed by flavin prenyltransferase: Bcen2424_0507.
- 3,4-Dihydroxybenzoate <=> 3-Carboxy-cis,cis-muconate. 3,4-Dihydroxybenzoate + Oxygen <=> 3-Carboxy-cis,cis-muconate (R01631, EC 1.13.11.3). Catalysed by protocatechuate 3,4-dioxygenase, alpha subunit: Bcen2424_4171; protocatechuate 3,4-dioxygenase, beta subunit: Bcen2424_4172.
- Formate <=> CO2. Formate + NAD+ <=> H+ + CO2 + NADH (R00519, EC 1.17.1.9). Catalysed by formate dehydrogenase: Bcen2424_6431; formate dehydrogenase major subunit: Bcen2424_1031, Bcen2424_3983, Bcen2424_3984; formate dehydrogenase iron-sulfur subunit: Bcen2424_1032, Bcen2424_3985; formate dehydrogenase subunit delta: Bcen2424_1030; formate dehydrogenase subunit gamma: Bcen2424_1033, Bcen2424_3986.
- 4-Hydroxybenzoate <=> 3,4-Dihydroxybenzoate. 4-Hydroxybenzoate + Oxygen + NADPH + H+ <=> 3,4-Dihydroxybenzoate + NADP+ + H2O (R01298, EC 1.14.13.2). Catalysed by p-hydroxybenzoate 3-monooxygenase: Bcen2424_5745.
- 3-Hydroxybenzoate <=> 2,5-Dihydroxybenzoate. 3-Hydroxybenzoate + Oxygen + NADH + H+ <=> 2,5-Dihydroxybenzoate + NAD+ + H2O (R02589, EC 1.14.13.24). Catalysed by 3-hydroxybenzoate 6-monooxygenase: Bcen2424_4148.
- Benzoate <=> (1R,6S)-1,6-Dihydroxycyclohexa-2,4-diene-1-carboxylate. Benzoate + NADPH + H+ + Oxygen <=> (1R,6S)-1,6-Dihydroxycyclohexa-2,4-diene-1-carboxylate + NADP+ (R05622, EC 1.14.12.10). Catalysed by benzoate/toluate 1,2-dioxygenase subunit alpha: Bcen2424_6524; benzoate/toluate 1,2-dioxygenase subunit beta: Bcen2424_6525; benzoate/toluate 1,2-dioxygenase reductase component: Bcen2424_6526.
- 2,3-Dihydroxytoluene <=> 2-Hydroxy-6-keto-2,4-heptadienoate. 2,3-Dihydroxytoluene + Oxygen <=> 2-Hydroxy-6-keto-2,4-heptadienoate (R04089, EC 1.13.11.2). Catalysed by catechol 2,3-dioxygenase: Bcen2424_6725.
- Methylamine <=> Formaldehyde. Methylamine + H2O + 2 Amicyanin <=> Formaldehyde + Ammonia + 2 Reduced amicyanin + 2 H+ (R00606, EC 1.4.9.1). Catalysed by methylamine dehydrogenase light chain: Bcen2424_5059; methylamine dehydrogenase heavy chain: Bcen2424_5062.
- Formaldehyde <=> Formate. Formaldehyde + NAD+ + H2O <=> Formate + NADH + H+ (R00604, EC 1.2.1.46). Catalysed by glutathione-independent formaldehyde dehydrogenase: Bcen2424_5090.
- S-(Hydroxymethyl)glutathione <=> S-Formylglutathione. S-(Hydroxymethyl)glutathione + NAD+ <=> S-Formylglutathione + NADH + H+ (R06983, EC 1.1.1.284). Catalysed by S-(hydroxymethyl)glutathione dehydrogenase / alcohol dehydrogenase: Bcen2424_2604.
- S-Formylglutathione <=> Formate. S-Formylglutathione + H2O <=> Formate + Glutathione (R00527, EC 3.1.2.12). Catalysed by S-formylglutathione hydrolase: Bcen2424_2603.
- 3-Hydroxybenzaldehyde <=> 3-Hydroxybenzoate. 3-Hydroxybenzaldehyde + NAD+ + H2O <=> 3-Hydroxybenzoate + NADH + H+ (R07667, EC 1.2.1.28). Catalysed by benzaldehyde dehydrogenase (NAD): Bcen2424_2582, Bcen2424_6518.
- 4-Hydroxybenzaldehyde <=> 4-Hydroxybenzoate. 4-Hydroxybenzaldehyde + NAD+ + H2O <=> 4-Hydroxybenzoate + NADH + H+ (R01293, EC 1.2.1.28). Catalysed by benzaldehyde dehydrogenase (NAD): Bcen2424_2582, Bcen2424_6518.
- D-Gluconic acid <=> 6-Phospho-D-gluconate. ATP + D-Gluconic acid <=> ADP + 6-Phospho-D-gluconate (R01737, EC 2.7.1.12). Catalysed by gluconokinase: Bcen2424_0663.
- D-Gluconic acid <=> 2-Keto-D-gluconic acid. D-Gluconic acid + NADP+ <=> 2-Keto-D-gluconic acid + NADPH + H+ (R01739, EC 1.1.1.215). Catalysed by glyoxylate/hydroxypyruvate/2-ketogluconate reductase: Bcen2424_1103, Bcen2424_1731.
- D-Gluconic acid <=> 2-Keto-D-gluconic acid. D-Gluconic acid + FAD <=> 2-Keto-D-gluconic acid + FADH2 (R01741, EC 1.1.99.3). Catalysed by gluconate 2-dehydrogenase alpha chain: Bcen2424_4224; gluconate 2-dehydrogenase gamma chain: Bcen2424_4223.
- L-Aspartate 4-semialdehyde <=> (2S,4S)-4-Hydroxy-2,3,4,5-tetrahydrodipicolinate. L-Aspartate 4-semialdehyde + Pyruvate <=> (2S,4S)-4-Hydroxy-2,3,4,5-tetrahydrodipicolinate + H2O (R10147, EC 4.3.3.7). Catalysed by 4-hydroxy-tetrahydrodipicolinate synthase: Bcen2424_2095, Bcen2424_2946, Bcen2424_3227, Bcen2424_5613, Bcen2424_6124, Bcen2424_6264, Bcen2424_6292, Bcen2424_6617.
- 5-Hydroxyectoine <=> (2S,3S)-2-Acetamido-3-hydroxy-4-aminobutyrate. 5-Hydroxyectoine + H2O <=> (2S,3S)-2-Acetamido-3-hydroxy-4-aminobutyrate (R13638, EC 3.5.4.44). Catalysed by ectoine hydrolase: Bcen2424_6167.
- (2S,3S)-2-Acetamido-3-hydroxy-4-aminobutyrate <=> 4-Amino-L-allothreonine. (2S,3S)-2-Acetamido-3-hydroxy-4-aminobutyrate + H2O <=> 4-Amino-L-allothreonine + Acetate (R13639, EC 3.5.1.125). Catalysed by N2-acetyl-L-2,4-diaminobutanoate deacetylase: Bcen2424_6166.
- 2-Oxohept-3-enedioate <=> 2,4-Dihydroxyhept-2-enedioate. 2-Oxohept-3-enedioate + H2O <=> 2,4-Dihydroxyhept-2-enedioate (R04132, EC 4.2.1.-). Catalysed by 2-oxo-hept-3-ene-1,7-dioate hydratase: Bcen2424_4236.
- 3-Hydroxypimeloyl-CoA <=> 3-Oxopimeloyl-CoA. 3-Hydroxypimeloyl-CoA + NAD+ <=> 3-Oxopimeloyl-CoA + NADH + H+ (R05305, EC 1.1.1.35). Catalysed by 3-hydroxyacyl-CoA dehydrogenase: Bcen2424_1906, Bcen2424_2720.
- 3-Oxopimeloyl-CoA <=> Glutaryl-CoA. 3-Oxopimeloyl-CoA + CoA <=> Glutaryl-CoA + Acetyl-CoA (R05586, EC 2.3.1.16). Catalysed by acetyl-CoA acyltransferase: Bcen2424_2719.
- Xanthine <=> Urate. Xanthine + NAD+ + H2O <=> Urate + NADH + H+ (R02103, EC 1.17.1.4). Catalysed by xanthine dehydrogenase YagR molybdenum-binding subunit: Bcen2424_2953; xanthine dehydrogenase YagS FAD-binding subunit: Bcen2424_2954; xanthine dehydrogenase small subunit: Bcen2424_0832; xanthine dehydrogenase large subunit: Bcen2424_0833; xanthine dehydrogenase YagT iron-sulfur-binding subunit: Bcen2424_2955, Bcen2424_4419.
- 5-Hydroxyisourate <=> 5-Hydroxy-2-oxo-4-ureido-2,5-dihydro-1H-imidazole-5-carboxylate. 5-Hydroxyisourate + H2O <=> 5-Hydroxy-2-oxo-4-ureido-2,5-dihydro-1H-imidazole-5-carboxylate (R06601, EC 3.5.2.17). Catalysed by 5-hydroxyisourate hydrolase: Bcen2424_1957.
- (S)-Allantoin <=> Allantoate. (S)-Allantoin + H2O <=> Allantoate (R02425, EC 3.5.2.5). Catalysed by allantoinase: Bcen2424_1963.
- Allantoate <=> (S)-Ureidoglycolate + Urea. Allantoate + H2O <=> (S)-Ureidoglycolate + Urea (R02422, EC 3.5.3.4). Catalysed by allantoicase: Bcen2424_0647, Bcen2424_1961.
- Urea <=> HCO3- + Ammonia. Urea + 2 H2O <=> HCO3- + 2 Ammonia (R13420, EC 3.5.1.5). Catalysed by urease subunit alpha: Bcen2424_0900; urease subunit beta: Bcen2424_0901; urease subunit gamma: Bcen2424_0902.
- Ammonia <=> L-Glutamine. ATP + L-Glutamate + Ammonia <=> ADP + Orthophosphate + L-Glutamine (R00253, EC 6.3.1.2). Catalysed by glutamine synthetase: Bcen2424_2149, Bcen2424_2163, Bcen2424_2994, Bcen2424_4901, Bcen2424_5914.
- (S)-Ureidoglycine <=> (S)-Ureidoglycolate. (S)-Ureidoglycine + H2O <=> (S)-Ureidoglycolate + Ammonia (R05554, EC 3.5.3.26). Catalysed by (S)-ureidoglycine aminohydrolase: Bcen2424_5442.
- (S)-Allantoin <=> (R)(-)-Allantoin (R03925, EC 5.1.99.3). Catalysed by allantoin racemase: Bcen2424_1964, Bcen2424_4029.
- Urate <=> 5-Hydroxyisourate. Urate + NADH + H+ + Oxygen <=> 5-Hydroxyisourate + NAD+ + H2O (R09514, EC 1.14.13.113). Catalysed by FAD-dependent urate hydroxylase: Bcen2424_3581.
- Acrylic acid <=> Acrylamide. Acrylic acid + Ammonia <=> Acrylamide + H2O (R05551, EC 3.5.1.4). Catalysed by amidase: Bcen2424_0275, Bcen2424_3272, Bcen2424_3512, Bcen2424_3612, Bcen2424_4287, Bcen2424_4629, Bcen2424_4689, Bcen2424_6915.
- Acrylamide <=> Acrylonitrile. Acrylamide <=> Acrylonitrile + H2O (R05379, EC 4.2.1.84). Catalysed by nitrile hydratase subunit alpha: Bcen2424_4284; nitrile hydratase subunit beta: Bcen2424_4283.
- O-Succinyl-L-homoserine + Hydrogen sulfide <=> L-Homocysteine + Succinate (R01288, EC 2.5.1.-). Catalysed by O-succinylhomoserine sulfhydrylase: Bcen2424_3966.
- Hydrogen sulfide <=> Polysulfide. n Hydrogen sulfide + n Quinone <=> Polysulfide + n Hydroquinone (R10152, EC 1.8.5.4). Catalysed by sulfide:quinone oxidoreductase: Bcen2424_1746.
- 3-Oxoadipate <=> 2-Maleylacetate. 3-Oxoadipate + NAD+ <=> 2-Maleylacetate + NADH + H+ (R02988, EC 1.3.1.32). Catalysed by maleylacetate reductase: Bcen2424_3432.
- 3-Oxoadipate <=> 2-Maleylacetate. 3-Oxoadipate + NADP+ <=> 2-Maleylacetate + NADPH + H+ (R02989, EC 1.3.1.32). Catalysed by maleylacetate reductase: Bcen2424_3432.
- 3-Oxoadipate <=> 3-Oxoadipyl-CoA. Succinyl-CoA + 3-Oxoadipate <=> Succinate + 3-Oxoadipyl-CoA (R02990, EC 2.8.3.6). Catalysed by 3-oxoadipate CoA-transferase, alpha subunit: Bcen2424_5746; 3-oxoadipate CoA-transferase, beta subunit: Bcen2424_5747.
- Methanethiol <=> Hydrogen sulfide. Methanethiol + Oxygen + H2O <=> Hydrogen sulfide + Formaldehyde + Hydrogen peroxide (R01851, EC 1.8.3.4). Catalysed by methanethiol oxidase: Bcen2424_2573.
- Thiosulfate <=> Sulfite. Thiosulfate + Cyanide ion <=> Sulfite + Thiocyanate (R01931, EC 2.8.1.1). Catalysed by thiosulfate/3-mercaptopyruvate sulfurtransferase: Bcen2424_3875.
- D-Glucose 1-phosphate <=> UDP-glucose. UTP + D-Glucose 1-phosphate <=> Diphosphate + UDP-glucose (R00289, EC 2.7.7.9). Catalysed by UTP--glucose-1-phosphate uridylyltransferase: Bcen2424_1440, Bcen2424_3977.
- UDP-glucose <=> UDP-glucuronate. UDP-glucose + H2O + 2 NAD+ <=> UDP-glucuronate + 2 NADH + 2 H+ (R00286, EC 1.1.1.22). Catalysed by UDPglucose 6-dehydrogenase: Bcen2424_1051, Bcen2424_3821.
- O-Phospho-L-serine <=> L-Serine. O-Phospho-L-serine + H2O <=> L-Serine + Orthophosphate (R00582, EC 3.1.3.3). Catalysed by phosphoserine phosphatase: Bcen2424_1778.
- (R)-Lactate <=> Pyruvate. (R)-Lactate + NAD+ <=> Pyruvate + NADH + H+ (R00704, EC 1.1.1.28). Catalysed by D-lactate dehydrogenase: Bcen2424_0825.
- Ethanol <=> Acetaldehyde. Ethanol + NADP+ <=> Acetaldehyde + NADPH + H+ (R00746, EC 1.1.1.2). Catalysed by alcohol dehydrogenase (NADP+): Bcen2424_3104.
- Ethanol <=> Acetaldehyde. Ethanol + NAD+ <=> Acetaldehyde + NADH + H+ (R00754, EC 1.1.1.1). Catalysed by alcohol dehydrogenase: Bcen2424_3424; S-(hydroxymethyl)glutathione dehydrogenase / alcohol dehydrogenase: Bcen2424_2604; alcohol dehydrogenase, propanol-preferring: Bcen2424_4438.
- D-Fructose 1-phosphate <=> Glycerone phosphate. D-Fructose 1-phosphate <=> Glycerone phosphate + D-Glyceraldehyde (R02568, EC 4.1.2.13). Catalysed by fructose-bisphosphate aldolase, class II: Bcen2424_2626.
- alpha-D-Glucose <=> beta-D-Glucose (R01602, EC 5.1.3.3). Catalysed by aldose 1-epimerase: Bcen2424_0625, Bcen2424_6371, Bcen2424_6742.
- D-Glucono-1,5-lactone <=> D-Gluconic acid. D-Glucono-1,5-lactone + H2O <=> D-Gluconic acid (R01519, EC 3.1.1.17). Catalysed by gluconolactonase: Bcen2424_5396.
- beta-D-Glucose <=> beta-D-Glucose 6-phosphate. ATP + beta-D-Glucose <=> ADP + beta-D-Glucose 6-phosphate (R01600, EC 2.7.1.2). Catalysed by glucokinase: Bcen2424_0965.
- alpha-D-Glucose <=> alpha-D-Glucose 6-phosphate. ATP + alpha-D-Glucose <=> ADP + alpha-D-Glucose 6-phosphate (R01786, EC 2.7.1.2). Catalysed by glucokinase: Bcen2424_0965.
- D-Glucose 1-phosphate <=> alpha-D-Glucose 6-phosphate (R00959, EC 5.4.2.2). Catalysed by phosphomannomutase / phosphoglucomutase: Bcen2424_0893.
- Butanoyl-CoA <=> Crotonoyl-CoA. Butanoyl-CoA + NAD+ <=> Crotonoyl-CoA + NADH + H+ (R01171, EC 1.3.1.44). Catalysed by enoyl-[acyl-carrier protein] reductase / trans-2-enoyl-CoA reductase (NAD+): Bcen2424_5454.
- myo-Inositol <=> 2,4,6/3,5-Pentahydroxycyclohexanone. myo-Inositol + NAD+ <=> 2,4,6/3,5-Pentahydroxycyclohexanone + NADH + H+ (R01183, EC 1.1.1.18). Catalysed by myo-inositol 2-dehydrogenase / D-chiro-inositol 1-dehydrogenase: Bcen2424_1428, Bcen2424_2686.
- 2,4,6/3,5-Pentahydroxycyclohexanone <=> 3D-3,5/4-Trihydroxycyclohexane-1,2-dione. 2,4,6/3,5-Pentahydroxycyclohexanone <=> 3D-3,5/4-Trihydroxycyclohexane-1,2-dione + H2O (R02782, EC 4.2.1.44). Catalysed by inosose dehydratase: Bcen2424_1421, Bcen2424_1429.
- 3D-3,5/4-Trihydroxycyclohexane-1,2-dione <=> 5-Deoxy-D-glucuronate. 3D-3,5/4-Trihydroxycyclohexane-1,2-dione + H2O <=> 5-Deoxy-D-glucuronate (R08603, EC 3.7.1.22). Catalysed by 3D-(3,5/4)-trihydroxycyclohexane-1,2-dione acylhydrolase (decyclizing): Bcen2424_1422.
- 5-Deoxy-D-glucuronate <=> 2-Deoxy-5-keto-D-gluconic acid (R08503, EC 5.3.1.30). Catalysed by 5-deoxy-glucuronate isomerase: Bcen2424_1420.
- 2-Deoxy-5-keto-D-gluconic acid <=> 2-Deoxy-5-keto-D-gluconic acid 6-phosphate. 2-Deoxy-5-keto-D-gluconic acid + ATP <=> 2-Deoxy-5-keto-D-gluconic acid 6-phosphate + ADP (R05661, EC 2.7.1.92). Catalysed by 5-dehydro-2-deoxygluconokinase: Bcen2424_1423.
- Benzoyl phosphate <=> Benzoate. Benzoyl phosphate + H2O <=> Benzoate + Orthophosphate (R01421, EC 3.6.1.7). Catalysed by acylphosphatase: Bcen2424_5548.
- Pyridoxine <=> Pyridoxal. Pyridoxine + NADP+ <=> Pyridoxal + NADPH + H+ (R01708, EC 1.1.1.65). Catalysed by pyridoxine 4-dehydrogenase: Bcen2424_3561.
- Pyridoxamine <=> Pyridoxal. Pyridoxamine + H2O + Oxygen <=> Pyridoxal + Ammonia + Hydrogen peroxide (R01710, EC 1.4.3.5). Catalysed by pyridoxamine 5'-phosphate oxidase: Bcen2424_2568, Bcen2424_3500.
- Pyridoxine <=> Pyridoxal. Pyridoxine + Oxygen <=> Pyridoxal + Hydrogen peroxide (R01711, EC 1.4.3.5). Catalysed by pyridoxamine 5'-phosphate oxidase: Bcen2424_2568, Bcen2424_3500.
- L-Homoserine <=> O-Phospho-L-homoserine. ATP + L-Homoserine <=> ADP + O-Phospho-L-homoserine (R01771, EC 2.7.1.39). Catalysed by homoserine kinase type II: Bcen2424_3867.
- O-Phospho-L-homoserine <=> L-Threonine. O-Phospho-L-homoserine + H2O <=> L-Threonine + Orthophosphate (R01466, EC 4.2.3.1). Catalysed by threonine synthase: Bcen2424_1853.
- L-Threonine <=> Glycine. L-Threonine <=> Glycine + Acetaldehyde (R00751, EC 4.1.2.48). Catalysed by threonine aldolase: Bcen2424_5475.
